Fatty acid metabolism in an organism or community that the file does not name
Subsystem of The Consensus Genome-Scale Metabolic Model of Yeast (SysBioChalmers/MESBcourse), a genome-scale metabolic model of an organism or community that the file does not name. It holds 106 reactions and 24 genes.

1. acetyl-CoA C-acyltransferase (palmitoyl-CoA) (r_0100), EC 2.3.1.16
   3-oxooctadecanoyl-CoA + CoA → acetyl-CoA + palmitoyl-CoA  (peroxisome)
   Genes: COBRAProtein450

2. acyl-CoA oxidase (hexadecanoyl-CoA) (r_0123), EC 1.3.3.6
   oxygen + palmitoyl-CoA → hexadec-2-enoyl-CoA + hydrogen peroxide  (peroxisome)
   Genes: COBRAProtein327

3. fatty-acid--CoA ligase (hexadecanoate) (r_0402), EC 6.2.1.3
   ATP + CoA + palmitate ⇌ AMP + diphosphate + palmitoyl-CoA  (peroxisome)
   Genes: COBRAProtein256
   KEGG R01280

4. acetyl-CoA C-acyltransferase (tetracosanoyl-CoA) (r_0101), EC 2.3.1.16
   3-oxohexacosanoyl-CoA + CoA → acetyl-CoA + tetracosanoyl-CoA  (peroxisome)
   Genes: COBRAProtein450

5. acyl-CoA oxidase (tetracosanoyl-CoA) (r_2241), EC 1.3.3.6
   oxygen + tetracosanoyl-CoA → hydrogen peroxide + trans-tetracos-2-enoyl-CoA  (peroxisome)
   Genes: COBRAProtein327
   Evidence: PMID 12697341

6. acetyl-CoA C-acyltransferase (myristoyl-CoA) (r_0102), EC 2.3.1.16
   3-oxopalmitoyl-CoA + CoA → acetyl-CoA + myristoyl-CoA  (peroxisome)
   Genes: COBRAProtein450
   KEGG R03991

7. acyl-CoA oxidase (tetradecanoyl-CoA) (r_0125), EC 1.3.3.6
   myristoyl-CoA + oxygen → hydrogen peroxide + trans-tetradec-2-enoyl-CoA  (peroxisome)
   Genes: COBRAProtein327

8. fatty-acid--CoA ligase (tetradecanoate) (r_0412), EC 6.2.1.3
   ATP + CoA + myristate ⇌ AMP + diphosphate + myristoyl-CoA  (peroxisome)
   Genes: COBRAProtein256

9. acetyl-CoA C-acetyltransferase (r_0103), EC 2.3.1.9
   2 acetyl-CoA ⇌ acetoacetyl-CoA + CoA  (cytoplasm)
   Genes: COBRAProtein843

10. acetyl-CoA C-acetyltransferase (r_0104), EC 2.3.1.9
   2 acetyl-CoA ⇌ acetoacetyl-CoA + CoA  (mitochondrion)
   Genes: COBRAProtein843

11. acetyl-CoA C-acyltransferase (lauroyl-CoA) (r_0105), EC 2.3.1.16
   3-oxotetradecanoyl-CoA + CoA → acetyl-CoA + lauroyl-CoA  (peroxisome)
   Genes: COBRAProtein450
   KEGG R03858

12. acyl-CoA oxidase (dodecanoyl-CoA) (r_0121), EC 1.3.3.6
   lauroyl-CoA + oxygen → hydrogen peroxide + trans-dodec-2-enoyl-CoA  (peroxisome)
   Genes: COBRAProtein327

13. fatty-acid--CoA ligase (dodecanoate) (r_0400), EC 6.2.1.3
   ATP + CoA + laurate ⇌ AMP + diphosphate + lauroyl-CoA  (peroxisome)
   Genes: COBRAProtein256

14. acetyl-CoA C-acyltransferase (octanoyl-CoA) (r_0106), EC 2.3.1.16
   3-oxodecanoyl-CoA + CoA → acetyl-CoA + octanoyl-CoA  (peroxisome)
   Genes: COBRAProtein450
   KEGG R03778

15. fatty-acid--CoA ligase (octanoate) (r_0410), EC 6.2.1.3
   ATP + CoA + octanoate ⇌ AMP + diphosphate + octanoyl-CoA  (peroxisome)
   Genes: COBRAProtein256

16. acyl-CoA oxidase (octanoyl-CoA) (r_2238), EC 1.3.3.6
   octanoyl-CoA + oxygen → hydrogen peroxide + trans-oct-2-enoyl-CoA  (peroxisome)
   Genes: COBRAProtein327
   Evidence: PMID 12697341

17. acetyl-CoA C-acyltransferase (decanoyl-CoA) (r_0107), EC 2.3.1.16
   3-oxolauroyl-CoA + CoA → acetyl-CoA + decanoyl-CoA  (peroxisome)
   Genes: COBRAProtein450
   KEGG R04742

18. acyl-CoA oxidase (decanoyl-CoA) (r_0120), EC 1.3.3.6
   decanoyl-CoA + oxygen → hydrogen peroxide + trans-dec-2-enoyl-CoA  (peroxisome)
   Genes: COBRAProtein327

19. fatty-acid--CoA ligase (decanoate) (r_0399), EC 6.2.1.3
   ATP + CoA + decanoate ⇌ AMP + decanoyl-CoA + diphosphate  (peroxisome)
   Genes: COBRAProtein256

20. acetyl-Coa carboxylase (r_0108), EC 6.3.4.14, 6.4.1.2
   acetyl-CoA + ATP + bicarbonate → ADP + H+ + malonyl-CoA + phosphate  (mitochondrion)
   Genes: COBRAProtein692
   Evidence: PMID 14761959
   KEGG R00742

21. malonyl-CoA-ACP transacylase (r_0721), EC 2.3.1.39
   malonyl-CoA + ACP1 ⇌ carboxyacetyl-ACP + CoA  (mitochondrion)
   Genes: COBRAProtein551 and COBRAProtein819
   Evidence: PMID 15387819
   KEGG R01626

22. B-ketoacyl-ACP synthase (acetoacetyl-ACP) (r_2142), EC 2.3.1.41
   acetyl-ACP + carboxyacetyl-ACP + H+ → CO2 + ACP1 + acetoacetyl-ACP  (mitochondrion)
   Genes: COBRAProtein269 and COBRAProtein551
   Evidence: PMID 8412701

23. 3-oxoacyl-ACP reductase (3-hydroxybutanoyl-ACP) (r_2145), EC 1.1.1.100
   H+ + NADPH + acetoacetyl-ACP → NADP(+) + 3-hydroxybutanoyl-ACP  (mitochondrion)
   Genes: COBRAProtein528
   Evidence: PMID 9388293

24. B-ketoacyl-ACP synthase (3-oxo-hexanoyl-ACP) (r_2143), EC 2.3.1.41
   carboxyacetyl-ACP + H+ + butanoyl-ACP → CO2 + ACP1 + 3-oxo-hexanoyl-ACP  (mitochondrion)
   Genes: COBRAProtein269 and COBRAProtein551
   Evidence: PMID 8412701

25. 3-oxoacyl-ACP reductase (3-hydroxyhexanoyl-ACP) (r_2146), EC 1.1.1.100
   H+ + NADPH + 3-oxo-hexanoyl-ACP → NADP(+) + 3-hydroxyhexanoyl-ACP  (mitochondrion)
   Genes: COBRAProtein528
   Evidence: PMID 9388293

26. B-ketoacyl-ACP synthase (3-oxo-octanoyl-ACP) (r_2144), EC 2.3.1.41
   carboxyacetyl-ACP + H+ + hexanoyl-ACP → CO2 + ACP1 + 3-oxo-octanoyl-ACP  (mitochondrion)
   Genes: COBRAProtein269 and COBRAProtein551
   Evidence: PMID 8412701

27. 3-oxoacyl-ACP reductase (3-hydroxyoctanoyl-ACP) (r_2147), EC 1.1.1.100
   H+ + NADPH + 3-oxo-octanoyl-ACP → NADP(+) + 3-hydroxyoctanoyl-ACP  (mitochondrion)
   Genes: COBRAProtein528
   Evidence: PMID 9388293

28. acetyl-CoA carboxylase, reaction (r_0109), EC 6.3.4.14
   acetyl-CoA + ATP + bicarbonate → ADP + H+ + malonyl-CoA + phosphate  (cytoplasm)
   Genes: COBRAProtein142 and COBRAProtein752
   KEGG R00742

29. fatty-acyl-CoA synthase (n-C16:0CoA) (r_2140), EC 2.3.1.86
   acetyl-CoA + 21 H+ + 7 malonyl-CoA + 14 NADPH → 7 CO2 + 7 CoA + 7 H2O + 14 NADP(+) + palmitoyl-CoA  (cytoplasm)
   Genes: COBRAProtein548 and COBRAProtein870
   Evidence: PMID 22345606

30. fatty-acyl-CoA synthase (n-C18:0CoA) (r_2141), EC 2.3.1.86
   acetyl-CoA + 24 H+ + 8 malonyl-CoA + 16 NADPH → 8 CO2 + 8 CoA + 8 H2O + 16 NADP(+) + stearoyl-CoA  (cytoplasm)
   Genes: COBRAProtein548 and COBRAProtein870
   Evidence: PMID 22345606

31. acyl-CoA oxidase (hexacosanoyl-CoA) (r_0122), EC 1.3.3.6
   hexacosanoyl-CoA + oxygen → hydrogen peroxide + trans-hexacos-2-enoyl-CoA  (peroxisome)
   Genes: COBRAProtein327

32. enoyl-ACP reductase (butanoyl-ACP) (r_2151), EC 1.3.1.104
   H+ + NADPH + trans-but-2-enoyl-ACP → NADP(+) + butanoyl-ACP  (mitochondrion)
   Genes: COBRAProtein42
   Evidence: PMID 11509667

33. enoyl-ACP reductase (hexanoyl-ACP) (r_2152), EC 1.3.1.104
   H+ + NADPH + trans-hex-2-enoyl-ACP → NADP(+) + hexanoyl-ACP  (mitochondrion)
   Genes: COBRAProtein42
   Evidence: PMID 11509667

34. enoyl-ACP reductase (octanoyl-ACP) (r_2153), EC 1.3.1.104
   H+ + NADPH + trans-oct-2-enoyl-ACP → NADP(+) + octanoyl-ACP  (mitochondrion)
   Genes: COBRAProtein42
   Evidence: PMID 11509667

35. fatty-acid--CoA ligase (dodecanoate), ER membrane (r_2194), EC 6.2.1.3
   CoA + ATP + laurate ⇌ lauroyl-CoA + AMP + diphosphate  (endoplasmic reticulum membrane)
   Genes: COBRAProtein829
   Evidence: PMID 22345606

36. elongase I (3-oxotetradecanoyl-CoA) (r_2154), EC 2.3.1.199
   lauroyl-CoA + malonyl-CoA + H+ → CO2 + CoA + 3-oxotetradecanoyl-CoA  (endoplasmic reticulum membrane)
   Genes: COBRAProtein482
   Evidence: PMID 22345606

37. B-ketoacyl-CoA reductase ((S)-3-hydroxytetradecanoyl-CoA) (r_2161), EC 1.1.1.330
   H+ + 3-oxotetradecanoyl-CoA + NADPH → NADP(+) + (S)-3-hydroxytetradecanoyl-CoA  (endoplasmic reticulum membrane)
   Genes: COBRAProtein69
   Evidence: PMID 22345606

38. B-hydroxyacyl-CoA dehydratase (trans-tetradec-2-enoyl-CoA) (r_2168), EC 4.2.1.134
   (S)-3-hydroxytetradecanoyl-CoA ⇌ H2O + trans-tetradec-2-enoyl-CoA  (endoplasmic reticulum membrane)
   Genes: COBRAProtein469
   Evidence: PMID 22345606

39. trans-2-enoyl-CoA reductase (n-C14:0CoA) (r_2175), EC 1.3.1.93
   H+ + NADPH + trans-tetradec-2-enoyl-CoA → myristoyl-CoA + NADP(+)  (endoplasmic reticulum membrane)
   Genes: COBRAProtein125
   Evidence: PMID 22345606

40. elongase I (3-oxopalmitoyl-CoA) (r_2155), EC 2.3.1.199
   malonyl-CoA + H+ + myristoyl-CoA → CO2 + CoA + 3-oxopalmitoyl-CoA  (endoplasmic reticulum membrane)
   Genes: COBRAProtein482
   Evidence: PMID 22345606

41. B-ketoacyl-CoA reductase ((S)-3-hydroxypalmitoyl-CoA) (r_2162), EC 1.1.1.330
   H+ + 3-oxopalmitoyl-CoA + NADPH → NADP(+) + (S)-3-hydroxypalmitoyl-CoA  (endoplasmic reticulum membrane)
   Genes: COBRAProtein69
   Evidence: PMID 22345606

42. B-hydroxyacyl-CoA dehydratase (trans-hexadec-2-enoyl-CoA) (r_2169), EC 4.2.1.134
   (S)-3-hydroxypalmitoyl-CoA ⇌ H2O + trans-hexadec-2-enoyl-CoA  (endoplasmic reticulum membrane)
   Genes: COBRAProtein469
   Evidence: PMID 22345606

43. trans-2-enoyl-CoA reductase (n-C16:0CoA) (r_2176), EC 1.3.1.93
   H+ + NADPH + trans-hexadec-2-enoyl-CoA → palmitoyl-CoA + NADP(+)  (endoplasmic reticulum membrane)
   Genes: COBRAProtein125
   Evidence: PMID 22345606

44. elongase II (3-oxooctadecanoyl-CoA) (r_2156), EC 2.3.1.199
   malonyl-CoA + H+ + palmitoyl-CoA → CO2 + CoA + 3-oxooctadecanoyl-CoA  (endoplasmic reticulum membrane)
   Genes: COBRAProtein115
   Evidence: PMID 22345606

45. B-ketoacyl-CoA reductase (3-hydroxyoctadecanoyl-CoA) (r_2163), EC 1.1.1.330
   H+ + 3-oxooctadecanoyl-CoA + NADPH → NADP(+) + 3-hydroxyoctadecanoyl-CoA  (endoplasmic reticulum membrane)
   Genes: COBRAProtein69
   Evidence: PMID 22345606

46. B-hydroxyacyl-CoA dehydratase (trans-octadec-2-enoyl-CoA) (r_2170), EC 4.2.1.134
   3-hydroxyoctadecanoyl-CoA ⇌ H2O + trans-octadec-2-enoyl-CoA  (endoplasmic reticulum membrane)
   Genes: COBRAProtein469
   Evidence: PMID 22345606

47. trans-2-enoyl-CoA reductase (n-C18:0CoA) (r_2177), EC 1.3.1.93
   H+ + NADPH + trans-octadec-2-enoyl-CoA → stearoyl-CoA + NADP(+)  (endoplasmic reticulum membrane)
   Genes: COBRAProtein125
   Evidence: PMID 22345606

48. elongase II or III (3-oxoicosanoyl-CoA) (r_2157), EC 2.3.1.199
   malonyl-CoA + H+ + stearoyl-CoA → CO2 + CoA + 3-oxoicosanoyl-CoA  (endoplasmic reticulum membrane)
   Genes: COBRAProtein115 or COBRAProtein638
   Evidence: PMID 22345606

49. B-ketoacyl-CoA reductase (3-hydroxyicosanoyl-CoA) (r_2164), EC 1.1.1.330
   H+ + 3-oxoicosanoyl-CoA + NADPH → NADP(+) + 3-hydroxyicosanoyl-CoA  (endoplasmic reticulum membrane)
   Genes: COBRAProtein69
   Evidence: PMID 22345606

50. B-hydroxyacyl-CoA dehydratase (trans-icos-2-enoyl-CoA) (r_2171), EC 4.2.1.134
   3-hydroxyicosanoyl-CoA ⇌ H2O + trans-icos-2-enoyl-CoA  (endoplasmic reticulum membrane)
   Genes: COBRAProtein469
   Evidence: PMID 22345606

51. trans-2-enoyl-CoA reductase (n-C20:0CoA) (r_2178), EC 1.3.1.93
   H+ + NADPH + trans-icos-2-enoyl-CoA → icosanoyl-CoA + NADP(+)  (endoplasmic reticulum membrane)
   Genes: COBRAProtein125
   Evidence: PMID 22345606

52. elongase II or III (3-oxodocosanoyl-CoA) (r_2158), EC 2.3.1.199
   malonyl-CoA + H+ + icosanoyl-CoA → CO2 + CoA + 3-oxodocosanoyl-CoA  (endoplasmic reticulum membrane)
   Genes: COBRAProtein115 or COBRAProtein638
   Evidence: PMID 22345606

53. B-ketoacyl-CoA reductase (3-hydroxydocosanoyl-CoA) (r_2165), EC 1.1.1.330
   H+ + 3-oxodocosanoyl-CoA + NADPH → NADP(+) + 3-hydroxydocosanoyl-CoA  (endoplasmic reticulum membrane)
   Genes: COBRAProtein69
   Evidence: PMID 22345606

54. B-hydroxyacyl-CoA dehydratase (trans-docos-2-enoyl-CoA) (r_2172), EC 4.2.1.134
   3-hydroxydocosanoyl-CoA ⇌ H2O + trans-docos-2-enoyl-CoA  (endoplasmic reticulum membrane)
   Genes: COBRAProtein469
   Evidence: PMID 22345606

55. trans-2-enoyl-CoA reductase (n-C22:0CoA) (r_2179), EC 1.3.1.93
   H+ + NADPH + trans-docos-2-enoyl-CoA → docosanoyl-CoA + NADP(+)  (endoplasmic reticulum membrane)
   Genes: COBRAProtein125
   Evidence: PMID 22345606

56. elongase II or III (3-oxotetracosanoyl-CoA) (r_2159), EC 2.3.1.199
   malonyl-CoA + H+ + docosanoyl-CoA → CO2 + CoA + 3-oxotetracosanoyl-CoA  (endoplasmic reticulum membrane)
   Genes: COBRAProtein115 or COBRAProtein638
   Evidence: PMID 22345606

57. B-ketoacyl-CoA reductase (3-hydroxytetracosanoyl-CoA) (r_2166), EC 1.1.1.330
   H+ + 3-oxotetracosanoyl-CoA + NADPH → NADP(+) + 3-hydroxytetracosanoyl-CoA  (endoplasmic reticulum membrane)
   Genes: COBRAProtein69
   Evidence: PMID 22345606

58. B-hydroxyacyl-CoA dehydratase (trans-tetracos-2-enoyl-CoA) (r_2173), EC 4.2.1.134
   3-hydroxytetracosanoyl-CoA ⇌ H2O + trans-tetracos-2-enoyl-CoA  (endoplasmic reticulum membrane)
   Genes: COBRAProtein469
   Evidence: PMID 22345606

59. trans-2-enoyl-CoA reductase (n-C24:0CoA) (r_2180), EC 1.3.1.93
   H+ + NADPH + trans-tetracos-2-enoyl-CoA → tetracosanoyl-CoA + NADP(+)  (endoplasmic reticulum membrane)
   Genes: COBRAProtein125
   Evidence: PMID 22345606

60. elongase III (3-oxohexacosanoyl-CoA) (r_2160), EC 2.3.1.199
   malonyl-CoA + H+ + tetracosanoyl-CoA → CO2 + CoA + 3-oxohexacosanoyl-CoA  (endoplasmic reticulum membrane)
   Genes: COBRAProtein638
   Evidence: PMID 22345606

61. B-ketoacyl-CoA reductase ((S)-3-hydroxyhexacosanoyl-CoA) (r_2167), EC 1.1.1.330
   H+ + 3-oxohexacosanoyl-CoA + NADPH → NADP(+) + (S)-3-hydroxyhexacosanoyl-CoA  (endoplasmic reticulum membrane)
   Genes: COBRAProtein69
   Evidence: PMID 22345606

62. B-hydroxyacyl-CoA dehydratase (trans-hexacos-2-enoyl-CoA) (r_2174), EC 4.2.1.134
   (S)-3-hydroxyhexacosanoyl-CoA ⇌ H2O + trans-hexacos-2-enoyl-CoA  (endoplasmic reticulum membrane)
   Genes: COBRAProtein469
   Evidence: PMID 22345606

63. trans-2-enoyl-CoA reductase (n-C26:0CoA) (r_2181), EC 1.3.1.93
   H+ + NADPH + trans-hexacos-2-enoyl-CoA → NADP(+) + hexacosanoyl-CoA  (endoplasmic reticulum membrane)
   Genes: COBRAProtein125
   Evidence: PMID 22345606

64. stearoyl-CoA desaturase (n-C18:0CoA -> n-C18:1CoA), ER membrane (r_2183), EC 1.14.19.1
   H+ + stearoyl-CoA + oxygen + NADH → 2 H2O + NAD + oleoyl-CoA  (endoplasmic reticulum membrane)
   Genes: COBRAProtein310
   Evidence: PMID 22345606

65. fatty-acid--CoA ligase (octadecenoate), ER membrane (r_2199), EC 6.2.1.3
   CoA + ATP + oleate ⇌ oleoyl-CoA + AMP + diphosphate  (endoplasmic reticulum membrane)
   Genes: COBRAProtein698 or COBRAProtein829
   Evidence: PMID 22345606

66. fatty-acid--CoA ligase (octadecanoate), ER membrane (r_2198), EC 6.2.1.3
   CoA + ATP + stearate ⇌ stearoyl-CoA + AMP + diphosphate  (endoplasmic reticulum membrane)
   Genes: COBRAProtein698 or COBRAProtein829
   Evidence: PMID 22345606

67. palmitoyl-CoA desaturase (n-C16:0CoA -> n-C16:1CoA), ER membrane (r_2182), EC 1.14.19.1
   H+ + palmitoyl-CoA + oxygen + NADH → 2 H2O + palmitoleoyl-CoA(4-) + NAD  (endoplasmic reticulum membrane)
   Genes: COBRAProtein310
   Evidence: PMID 22345606

68. fatty-acid--CoA ligase (hexadecenoate), ER membrane (r_2197), EC 6.2.1.3
   CoA + ATP + palmitoleate ⇌ palmitoleoyl-CoA(4-) + AMP + diphosphate  (endoplasmic reticulum membrane)
   Genes: COBRAProtein698 or COBRAProtein829
   Evidence: PMID 22345606

69. fatty-acid--CoA ligase (hexadecanoate), ER membrane (r_2196), EC 6.2.1.3
   CoA + ATP + palmitate ⇌ palmitoyl-CoA + AMP + diphosphate  (endoplasmic reticulum membrane)
   Genes: COBRAProtein698 or COBRAProtein829
   Evidence: PMID 22345606

70. fatty-acid--CoA ligase (tetradecanoate), ER membrane (r_2195), EC 6.2.1.3
   CoA + ATP + myristate ⇌ myristoyl-CoA + AMP + diphosphate  (endoplasmic reticulum membrane)
   Genes: COBRAProtein698 or COBRAProtein829
   Evidence: PMID 22345606

71. fatty-acid--CoA ligase (dodecanoate), lipid particle (r_2200), EC 6.2.1.3
   CoA + ATP + laurate ⇌ diphosphate + AMP + lauroyl-CoA  (lipid particle)
   Genes: COBRAProtein829
   Evidence: PMID 22345606

72. fatty-acid--CoA ligase (tetradecanoate), lipid particle (r_2201), EC 6.2.1.3
   CoA + ATP + myristate ⇌ diphosphate + AMP + myristoyl-CoA  (lipid particle)
   Genes: COBRAProtein698 or COBRAProtein829
   Evidence: PMID 22345606

73. fatty-acid--CoA ligase (hexadecanoate), lipid particle (r_2202), EC 6.2.1.3
   CoA + ATP + palmitate ⇌ diphosphate + AMP + palmitoyl-CoA  (lipid particle)
   Genes: COBRAProtein698 or COBRAProtein829
   Evidence: PMID 22345606

74. fatty-acid--CoA ligase (hexadecenoate), lipid particle (r_2203), EC 6.2.1.3
   CoA + ATP + palmitoleate ⇌ diphosphate + AMP + palmitoleoyl-CoA(4-)  (lipid particle)
   Genes: COBRAProtein698 or COBRAProtein829
   Evidence: PMID 22345606

75. fatty-acid--CoA ligase (octadecanoate), lipid particle (r_2204), EC 6.2.1.3
   CoA + ATP + stearate ⇌ diphosphate + AMP + stearoyl-CoA  (lipid particle)
   Genes: COBRAProtein698 or COBRAProtein829
   Evidence: PMID 22345606

76. fatty-acid--CoA ligase (octadecenoate), lipid particle (r_2205), EC 6.2.1.3
   CoA + ATP + oleate ⇌ diphosphate + AMP + oleoyl-CoA  (lipid particle)
   Genes: COBRAProtein698 or COBRAProtein829
   Evidence: PMID 22345606

77. fatty-acid--CoA ligase (hexadecenoate), peroxisome (r_2206), EC 6.2.1.3
   ATP + CoA + palmitoleate ⇌ AMP + diphosphate + palmitoleoyl-CoA(4-)  (peroxisome)
   Genes: COBRAProtein256
   Evidence: PMID 22345606

78. acyl-CoA oxidase (palmitoleoyl-CoA) (r_2242), EC 1.3.3.6
   oxygen + palmitoleoyl-CoA(4-) → hydrogen peroxide + trans-2,cis-9-hexadecadienoyl-CoA  (peroxisome)
   Genes: COBRAProtein327
   Evidence: PMID 12697341

79. fatty-acid--CoA ligase (octadecanoate), peroxisome (r_2207), EC 6.2.1.3
   ATP + CoA + stearate ⇌ AMP + diphosphate + stearoyl-CoA  (peroxisome)
   Genes: COBRAProtein256
   Evidence: PMID 22345606

80. acyl-CoA oxidase (octadecanoyl-CoA) (r_0124), EC 1.3.3.6
   oxygen + stearoyl-CoA → hydrogen peroxide + trans-octadec-2-enoyl-CoA  (peroxisome)
   Genes: COBRAProtein327

81. fatty-acid--CoA ligase (octadecenoate), peroxisome (r_2208), EC 6.2.1.3
   ATP + CoA + oleate ⇌ AMP + diphosphate + oleoyl-CoA  (peroxisome)
   Genes: COBRAProtein256
   Evidence: PMID 22345606

82. acyl-CoA oxidase (oleoyl-CoA) (r_2245), EC 1.3.3.6
   oleoyl-CoA + oxygen → hydrogen peroxide + trans-2,cis-9-octadecadienoyl-CoA  (peroxisome)
   Genes: COBRAProtein327
   Evidence: PMID 12697341

83. fatty-acid--CoA ligase (arachidate), cell envelope (r_2209), EC 6.2.1.3
   ATP + CoA + arachidate ⇌ AMP + diphosphate + icosanoyl-CoA  (cell envelope)
   Genes: COBRAProtein431
   Evidence: PMID 22345606

84. fatty-acid--CoA ligase (behenate), cell envelope (r_2210), EC 6.2.1.3
   ATP + CoA + behenate ⇌ AMP + diphosphate + docosanoyl-CoA  (cell envelope)
   Genes: COBRAProtein431
   Evidence: PMID 22345606

85. fatty-acid--CoA ligase (lignoceric acid), cell envelope (r_2211), EC 6.2.1.3
   ATP + CoA + lignoceric acid ⇌ AMP + diphosphate + tetracosanoyl-CoA  (cell envelope)
   Genes: COBRAProtein431
   Evidence: PMID 22345606

86. fatty-acid--CoA ligase (cerotic acid), cell envelope (r_2212), EC 6.2.1.3
   ATP + CoA + cerotic acid ⇌ AMP + diphosphate + hexacosanoyl-CoA  (cell envelope)
   Genes: COBRAProtein431
   Evidence: PMID 22345606

87. acetyl-CoA C-acyltransferase (acetyl-CoA) (r_2283), EC 2.3.1.16
   CoA + acetoacetyl-CoA → 2 acetyl-CoA  (peroxisome)
   Genes: COBRAProtein450
   Evidence: PMID 12697341

88. acetyl-CoA C-acyltransferase (butanoyl-CoA) (r_2284), EC 2.3.1.16
   CoA + 3-oxohexanoyl-CoA → acetyl-CoA + butanoyl-CoA  (peroxisome)
   Genes: COBRAProtein450
   Evidence: PMID 12697341

89. acyl-CoA oxidase (butanoyl-CoA) (r_2236), EC 1.3.3.6
   oxygen + butanoyl-CoA → hydrogen peroxide + but-2-enoyl-CoA  (peroxisome)
   Genes: COBRAProtein327
   Evidence: PMID 12697341

90. acetyl-CoA C-acyltransferase (hexanoyl-CoA) (r_2285), EC 2.3.1.16
   CoA + 3-oxooctanoyl-CoA → acetyl-CoA + hexanoyl-CoA  (peroxisome)
   Genes: COBRAProtein450
   Evidence: PMID 12697341

91. acyl-CoA oxidase (hexanoyl-CoA) (r_2237), EC 1.3.3.6
   oxygen + hexanoyl-CoA → hydrogen peroxide + trans-hex-2-enoyl-CoA  (peroxisome)
   Genes: COBRAProtein327
   Evidence: PMID 12697341

92. acetyl-CoA C-acyltransferase (stearoyl-CoA) (r_2286), EC 2.3.1.16
   CoA + 3-oxoicosanoyl-CoA → acetyl-CoA + stearoyl-CoA  (peroxisome)
   Genes: COBRAProtein450
   Evidence: PMID 12697341

93. acetyl-CoA C-acyltransferase (icosanoyl-CoA) (r_2287), EC 2.3.1.16
   CoA + 3-oxodocosanoyl-CoA → acetyl-CoA + icosanoyl-CoA  (peroxisome)
   Genes: COBRAProtein450
   Evidence: PMID 12697341

94. acyl-CoA oxidase (icosanoyl-CoA) (r_2239), EC 1.3.3.6
   oxygen + icosanoyl-CoA → hydrogen peroxide + trans-icos-2-enoyl-CoA  (peroxisome)
   Genes: COBRAProtein327
   Evidence: PMID 12697341

95. acetyl-CoA C-acyltransferase (docosanoyl-CoA) (r_2288), EC 2.3.1.16
   CoA + 3-oxotetracosanoyl-CoA → acetyl-CoA + docosanoyl-CoA  (peroxisome)
   Genes: COBRAProtein450
   Evidence: PMID 12697341

96. acyl-CoA oxidase (docosanoyl-CoA) (r_2240), EC 1.3.3.6
   oxygen + docosanoyl-CoA → hydrogen peroxide + trans-docos-2-enoyl-CoA  (peroxisome)
   Genes: COBRAProtein327
   Evidence: PMID 12697341

97. acetyl-CoA C-acyltransferase (cis-tetradec-7-enoyl-CoA) (r_2289), EC 2.3.1.16
   CoA + 3-oxo-cis-hexadec-9-enoyl-CoA → acetyl-CoA + cis-tetradec-7-enoyl-CoA  (peroxisome)
   Genes: COBRAProtein450
   Evidence: PMID 12697341

98. acyl-CoA oxidase (cis-tetradec-7-enoyl-CoA) (r_2243), EC 1.3.3.6
   oxygen + cis-tetradec-7-enoyl-CoA → hydrogen peroxide + trans-2,cis-7-tetradecadienoyl-CoA  (peroxisome)
   Genes: COBRAProtein327
   Evidence: PMID 12697341

99. acetyl-CoA C-acyltransferase (cis-dodec-5-enoyl-CoA) (r_2290), EC 2.3.1.16
   CoA + 3-oxo-cis-tetradec-7-enoyl-CoA → acetyl-CoA + cis-dodec-5-enoyl-CoA  (peroxisome)
   Genes: COBRAProtein450
   Evidence: PMID 12697341

100. acyl-CoA oxidase (cis-dodec-5-enoyl-CoA) (r_2244), EC 1.3.3.6
   oxygen + cis-dodec-5-enoyl-CoA → hydrogen peroxide + trans-2,cis-5-dodecadienoyl-CoA  (peroxisome)
   Genes: COBRAProtein327
   Evidence: PMID 12697341

101. acetyl-CoA C-acyltransferase (cis-dec-3-enoyl-CoA) (r_2291), EC 2.3.1.16
   CoA + 3-oxo-cis-dodec-5-enoyl-CoA → acetyl-CoA + cis-dec-3-enoyl-CoA  (peroxisome)
   Genes: COBRAProtein450
   Evidence: PMID 12697341

102. acetyl-CoA C-acyltransferase (cis-hexadec-7-enoyl-CoA) (r_2292), EC 2.3.1.16
   CoA + 3-oxo-cis-octadec-9-enoyl-CoA → acetyl-CoA + cis-hexadec-7-enoyl-CoA  (peroxisome)
   Genes: COBRAProtein450
   Evidence: PMID 12697341

103. acyl-CoA oxidase (cis-hexadec-7-enoyl-CoA) (r_2246), EC 1.3.3.6
   oxygen + cis-hexadec-7-enoyl-CoA → hydrogen peroxide + trans-2,cis-7-hexadecadienoyl-CoA  (peroxisome)
   Genes: COBRAProtein327
   Evidence: PMID 12697341

104. acetyl-CoA C-acyltransferase (cis-tetradec-5-enoyl-CoA) (r_2293), EC 2.3.1.16
   CoA + 3-oxo-cis-hexadec-7-enoyl-CoA → acetyl-CoA + cis-tetradec-5-enoyl-CoA  (peroxisome)
   Genes: COBRAProtein450
   Evidence: PMID 12697341

105. acyl-CoA oxidase (cis-tetradec-5-enoyl-CoA) (r_2247), EC 1.3.3.6
   oxygen + cis-tetradec-5-enoyl-CoA → hydrogen peroxide + trans-2,cis-5-tetradecadienoyl-CoA  (peroxisome)
   Genes: COBRAProtein327
   Evidence: PMID 12697341

106. acetyl-CoA C-acyltransferase (cis-dodec-3-enoyl-CoA) (r_2294), EC 2.3.1.16
   CoA + 3-oxo-cis-tetradec-5-enoyl-CoA → acetyl-CoA + cis-dodec-3-enoyl-CoA  (peroxisome)
   Genes: COBRAProtein450
   Evidence: PMID 12697341

Genes: COBRAProtein450, COBRAProtein843, COBRAProtein692, COBRAProtein142, COBRAProtein752, COBRAProtein327, COBRAProtein256, COBRAProtein551, COBRAProtein819, COBRAProtein548, COBRAProtein870, COBRAProtein269, COBRAProtein528, COBRAProtein42, COBRAProtein482, COBRAProtein115, COBRAProtein638, COBRAProtein69, COBRAProtein469, COBRAProtein125, COBRAProtein310, COBRAProtein829, COBRAProtein698, COBRAProtein431